One subsystem of Core_model_1_0_0_alpha (Subasree514/Flux_Simulations), a genome-scale metabolic model of an organism or community that the file does not name: 10 reactions.

reaction | equation | compartment | EC | gene rule | PMID
3.2.1.48-RXN:NIL | H2O + Sucrose → beta-D-Glucose + FRU | cytoplasm | 3.2.1.26 | - | -
FRUCTOKINASE-RXN:Fructokinase | ATP + FRU → H+ + FRUCTOSE-6P + ADP | cytoplasm | 2.7.1.4 | - | -
PGLUCISOM-RXN:Glucose-6-phosphate isomerase | GLC-6-P ⇌ FRUCTOSE-6P | cytoplasm | 5.3.1.9 | - | -
3.2.1.48-RXN:NIL | H2O + Sucrose → FRU + beta-D-Glucose | vacuole | 3.2.1.26 | - | -
GLUC1PURIDYLTRANS-RXN:UTP--glucose-1-phosphate uridylyltransferase | UTP + H+ + GLC-1-P ⇌ PPi + UDP_GLUCOSE | cytoplasm | 2.7.7.9 | - | -
PHOSPHOGLUCMUT-RXN:|Phosphoglucomutase| | GLC-1-P ⇌ GLC-6-P | cytoplasm | 5.4.2.2 | - | -
PHOSPHOGLUCMUT-RXN:|Phosphoglucomutase| | GLC-1-P ⇌ GLC-6-P | plastid | 5.4.2.2 | - | -
PGLUCISOM-RXN:Glucose-6-phosphate isomerase | GLC-6-P ⇌ FRUCTOSE-6P | plastid | 5.3.1.9 | - | -
RXN-1781 | Sucrose → beta-D-Glucose + FRUCTAN | vacuole | - | - | -
SUCROSE-SYNTHASE-RXN:Sucrose synthase | Sucrose + UDP + H+ → UDP_GLUCOSE + FRU | cytoplasm | 2.4.1.13 | - | -

Subsystem: sucrose degradation III (sucrose invertase)